Reactions with no subsystem in Legionella clemsonensis
Subsystem of 1867846.3 (emmamglass/ProbioticsAndWomensHealth), a genome-scale metabolic model of Legionella clemsonensis. It holds 105 reactions and 122 genes.
Gene identifiers with a prefix, such as hti:HTIA_2019, appear to be sequence matches in KEGG and can belong to other species.

reaction | equation | compartment | EC | gene rule | PMID
(FeFe)-hydrogenase | 2 Reducedferredoxin + 2 H+ <=> 2 Oxidizedferredoxin + H2 | cytosol | 1.12.7.2, 1.12.99.- | hti:HTIA_2019 or thg:TCELL_1277 | -
2-oxoglutarate synthase | CO2 + H+ + Succinyl-CoA + Reducedferredoxin <=> CoA + 2-Oxoglutarate + Oxidizedferredoxin | cytosol | 1.2.7.3 | lcd:clem_04650 or lcd:clem_04655 | -
3'(2'),5'-BISPHOSPHATE-NUCLEOTIDASE-RXN | Adenosine 3-5-bisphosphate + H2O => Phosphate + AMP | cytosol | 3.1.3.7 | lcd:clem_05930 or lcd:clem_05330 or dal:Dalk_2742 | -
ATP:adenylylsulfate 3'-phosphotransferase | Adenylylselenate + ATP <=> 3'-Phosphoadenylylselenate + ADP + H+ | cytosol | 2.7.1.25 | chel:AL346_24295 or brk:CWS35_01960 or nde:NIDE0411 or nha:Nham_3564 | -
Pled | 2 GTP <=> cdiGMP + 2 PPi + 2 H+ | cytosol | 2.7.7.65 | gsk:KN400_3320 or mpsy:CEK71_06660 or thu:AC731_007750 or mbu:Mbur_2108 or noc:Noc_0319 or tjr:TherJR_1765 or sdr:SCD_n01506 or hpk:Hprae_0197 or glo:Glov_1760 or caby:Cabys_1654 or mpy:Mpsy_1340 or tmo:TMO_2559 or gba:J421_2715 or mhor:MSHOH_2111 or sua:Saut_1873 or oac:Oscil6304_3421 | -
Phosphodiesterase (Misleading) | H2O + cdiGMP <=> 5'-Phosphoguanylyl(3'->5')guanosine + H+ | cytosol | 3.1.4.52 | setc:CFSAN001921_24510 | -
(S)-2-Acetolactate pyruvate-lyase (carboxylating) | 2-Hydroxyethyl-ThPP + Pyruvate <=> (2S)-2-hydroxy-2-methyl-3-oxobutanoate + TPP | cytosol | 2.2.1.6 | lcd:clem_02125 or rub:GBA63_11955 or lcd:clem_13030 | -
(S)-2-Aceto-2-hydroxybutanoate pyruvate-lyase (carboxylating) | 2-Oxobutyrate + 2-Hydroxyethyl-ThPP <=> 2-Aceto-2-hydroxybutanoate + TPP | cytosol | 2.2.1.6 | lcd:clem_02125 or rub:GBA63_11955 or lcd:clem_13030 | -
2-Acetolactate pyruvate-lyase (carboxylating) | Pyruvate + 2-Hydroxyethyl-ThPP <=> TPP + ALCTT | cytosol | 2.2.1.6 | lcd:clem_02125 or rub:GBA63_11955 or lcd:clem_13030 | -
Lumped Isoleucine Synthesis | NADPH + H+ + 2-Aceto-2-hydroxybutanoate <=> H2O + NADP + 3MOP | cytosol | 1.1.1.86, 4.2.1.9 | - | -
4-(phosphonooxy)threonine:NAD oxidoreductase | NAD + 4-(Phosphonooxy)-threonine => NADH + CO2 + 3-Amino-2-oxopropyl phosphate | cytosol | 1.1.1.262 | lcd:clem_13580 or rhj:HZY79_12550 | -
Cytochrome C Oxidase | 4 Cytochrome c2+ + O2 + 4 H+ <=> 4 Cytochrome c3+ + 2 H2O | cytosol | 1.7.2.1, 1.9.3.1 | rsp:RSP_0117 or lcd:clem_03105 or lcd:clem_14360 or rhj:HZY79_01585 or hhy:Halhy_4875 or lcd:clem_14375 or bthl:BG87_117 or lcd:clem_14370 | -
(5-L-Glutamyl)-Peptide:Se-Methylselenocysteine 5-Glutamyltransferase | Se-Methylselenocysteine + (5-L-Glutamyl)-peptide <=> 5-L-Glutamyl-Se-methylselenocysteine + Peptide | cytosol | 2.3.2.2 | amd:AMED_0106 or lcd:clem_01785 | -
gamma-glutamyltranspeptidase family protein | Leukotriene C4 + H2O <=> LTD4 + 2-Aminoglutaric acid | cytosol | 2.3.2.2 | amd:AMED_0106 or lcd:clem_01785 | -
Gamma Glutamyl Beta Aminopropiononitrile Amidohydrolase | 2-Aminoglutaric acid + H+ + L-3-Cyanoalanine => gamma-Glutamyl-3-aminopropiononitrile + H2O + CO2 | cytosol | - | amd:AMED_0106 or lcd:clem_01785 | -
glutathione-disulfide reductase | NADH + H+ + Oxidized glutathione <=> NAD + 2 GSH | cytosol | 1.8.1.7 | lcd:clem_12895 or mzh:Mzhil_1631 | -
N-Acetylmuramoyl-Ala amidohydrolase | N-Acetylmuramoyl-Ala + H2O <=> N-Acetyl-D-muramoate + L-Alanine | cytosol | 3.5.1.28 | lcd:clem_02600 or dni:HX89_04425 or thet:F1847_00260 or pei:H9L10_09515 or fbe:FF125_08875 or ssr:SALIVB_1124 | -
Protein biosynthesis | 0.5 L-Alanine + 0.25 L-Arginine + 0.5 L-Asparagine + 0.5 L-Aspartate + 0.05 L-Cysteine + 0.25 L-Glutamine + 0.5 L-Glutamate + 0.5 Glycine + 0.05 L-Histidine + 0.5 L-Isoleucine + 0.5 L-Leucine + 0.5 L-Lysine + 0.25 L-Methionine + 0.5 L-Phenylalanine + 0.25 L-Proline + 0.5 L-Serine + 0.5 L-Threonine + 0.05 L-Tryptophan + 0.25 L-Tyrosine + 0.5 L-Valine + H2O + 20 ATP => Protein biosynthesis + 20 ADP + 20 Phosphate | cytosol | - | - | -
Biomass Reaction | 0.4 Protein biosynthesis + 0.15 RNA transcription + 0.05 DNA replication + 0.05 Lipid + 0.2 Cell Wall polymer + 0.2 Cofactor Pool + 20 H2O + 20 ATP => Biomass + 20 ADP + 20 Phosphate | cytosol | - | - | -
Udp Glucose Nad 6 Oxidoreductase | H2O + NAD + UDP-glucose => UDPglucuronate + NADH + 4 H+ | cytosol | - | lcd:clem_04480 or lcd:clem_01030 | -
dTDPglucose 4-epimerase | dTDPglucose <=> dTDP-galactose | cytosol | 5.1.3.2 | lcd:clem_00105 or rox:BV494_19810 or ceu:A7L45_16770 or tcb:TCARB_0883 or hch:HCH_03058 or acii:C4901_12010 or ppo:PPM_4503 | -
NADH:(quinone-acceptor) oxidoreductase | Vitamin K + NADH + H+ <=> Reduced Vitamin K + NAD | cytosol | 1.6.5.2 | dat:HRM2_16600 or lcd:clem_02215 or esj:SJ05684_b55300 | -
Histidinol dehydrogenase | H2O + 2 NAD + L-Histidinol <=> 2 NADH + 3 H+ + L-Histidine | cytosol | 1.1.1.23 | lcd:clem_07865 | -
2-dehydro-L-idonate:NADP+ 5-oxidoreductase | 2-Dehydro-D-galactonate + NADP <=> 2,5-diketo-D-gluconate + NADPH + H+ | cytosol | 1.1.1.274 | sgg:SGGBAA2069_c13010 or cauf:CSW63_02940 | -
CTP:tRNA cytidylyltransferase | tRNA with a 3' cytidine + CTP <=> tRNA with a 3' CC + PPi + H+ | cytosol | 2.7.7.72 | bba:Bd1820 or lcd:clem_02370 or tbd:Tbd_2360 | -
ATP:tRNA adenylyltransferase | tRNA with a 3' CC + ATP <=> tRNA with a 3' CCA end + PPi + H+ | cytosol | 2.7.7.72 | bba:Bd1820 or lcd:clem_02370 or tbd:Tbd_2360 | -
rxn03282 | 5beta-Cholestane-3alpha,7alpha,26-triol + NAD <=> 3alpha,7alpha-Dihydroxy-5beta-cholestan-26-al + NADH + H+ | cytosol | 1.1.1.1 | rpb:RPB_1148 or rle:RL3344 or reh:H16_B1699 | -
3alpha,7alpha-Dihydroxy-5beta-cholestan-26-al:NAD+ oxidoreductase | H2O + NAD + 3alpha,7alpha-Dihydroxy-5beta-cholestan-26-al <=> 3alpha,7alpha-Dihydroxy-5beta-cholestanate + NADH + 2 H+ | cytosol | 1.2.1.3 | lcd:clem_06080 or bxe:Bxe_A0172 | -
[enzyme]-S-sulfanylcysteine:tRNA-uridine sulfurtransferase(ATP-hydrolysing) | tRNA uridine + C15812 + ATP <=> tRNA containing s2U + C15811 + PPi + AMP | cytosol | 2.8.1.4 | fph:Fphi_1863 or lcd:clem_06285 or lcd:clem_11750 | -
ATP:N-acetyl-D-glucosamine 1-phosphotransferase | N-Acetyl-beta-D-glucosamine + ATP <=> 2-acetamido-2-deoxy-1-O-phosphonato-alpha-D-glucopyranose + ADP + H+ | cytosol | 2.7.1.162 | esj:SJ05684_c34060 or lcd:clem_13595 | -
Dihydrolipoamide Dehydrogenase | Dihydrolipoamide + NAD <=> NADH + H+ + Lipoamide | cytosol | 1.8.1.4 | rbe:RBE_0578 or lcd:clem_05695 | -
PYRUVATEDECARB-RXN | Lipoamide + Pyruvate + H+ => S-Acetyldihydrolipoamide + CO2 | cytosol | 1.2.4.1 | lcd:clem_07035 or lcd:clem_05685 or lcd:clem_07040 | -
3-Methyl-2-Oxobutanoate:Lipoamide Oxidoreductase(Decarboxylating And Acceptor-2-Methylpropanoylating) | H+ + 3-Methyl-2-oxobutanoate + Lipoamide => S-(2-Methylpropionyl)-dihydrolipoamide + CO2 | cytosol | 1.2.4.4 | ara:Arad_3395 or sta:STHERM_c19760 or lcd:clem_02070 | -
2-oxoisovalerate dehydrogenase, putative / 3-methyl-2-oxobutanoate dehydrogenase, putative / branched-chain alpha-keto acid dehydrogenase E1 alpha subunit, putative | 2-Oxo-3-methylvalerate + H+ + Lipoamide <=> S-(2-Methylbutanoyl)-dihydrolipoamide + CO2 | cytosol | 1.2.4.4 | ara:Arad_3395 or sta:STHERM_c19760 or lcd:clem_02070 | -
1.3.1.10-RXN | Acyl-[acyl-carrier protein] + NADP <=> trans-2,3-Dehydroacyl-[acyl-carrier protein] + NADPH + H+ | cytosol | 1.3.1.10, 1.3.1.104, 1.3.1.39 | lcd:clem_13305 or lcd:clem_11320 | -
tRNA-guanine:queuine tRNA-ribosyltransferase | Base Q + tRNA guanine <=> tRNA queuine + Guanine | cytosol | 2.4.2.29 | lcd:clem_10105 or psf:PSE_3210 or lcd:clem_02475 | -
Methanol Hydrogen Peroxide Oxidoreductase | Methanol + H2O2 => Formaldehyde + 2 H2O | cytosol | 1.11.1.21, 1.11.1.6, 1.11.1.7 | lcd:clem_01355 or kbs:EPA93_01035 | -
Selenocystathionine Lysteine-lyase (deaminating) | Selenocystathionine + H2O <=> Selenocysteine + NH3 + 2-Oxobutyrate | cytosol | 4.4.1.1 | lcd:clem_04985 | -
B-Galactosidase | D-Glucose + Galactose => LACT + H2O | cytosol | 3.2.1.108, 3.2.1.23 | tsa:AciPR4_1526 | -
Monocarboxylic acid amide amidohydrolase | Monocarboxylic acid amide + H2O <=> NH3 + Carboxylic acid | cytosol | 3.5.1.4 | vei:Veis_0353 or lagg:B0E33_10030 | -
2-Acylglycerol Acylhydrolase | 2-Glyceride + H2O <=> Carboxylic acid + H+ + Glycerol | cytosol | 3.1.1.23 | ster:AOA14_03465 | -
cardiolipin synthase (periplasmic, n-C18:0) | 2 Phosphatidylglycerol dioctadecanoyl <=> cardiolipin tetraoctadecanoyl + Glycerol | cytosol | - | - | -
cardiolipin hydrolase (periplasm, n-C18:0) | cardiolipin tetraoctadecanoyl + H2O <=> 1,2-dioctadecanoyl-sn-glycerol 3-phosphate + Phosphatidylglycerol dioctadecanoyl | cytosol | - | - | -
Phospholipase A2 (phosphatidate, n-C18:0) (periplasm) | H2O + 1,2-dioctadecanoyl-sn-glycerol 3-phosphate <=> 2 H+ + ocdca + 1-octadecanoyl-sn-glycerol 3-phosphate | cytosol | 3.1.1.4 | - | -
Lysophospholipase L1 (2-acylglycerophosphotidate, n-C18:0) (periplasm) | 1-octadecanoyl-sn-glycerol 3-phosphate + H2O <=> ocdca + H+ + Glycerol-3-phosphate | cytosol | 3.1.1.5 | - | -
glycerol-3-phosphate acyltransferase (C14:0) | Glycerol-3-phosphate + Myristoyl-ACP <=> 1-tetradecanoyl-sn-glycerol 3-phosphate + ACP | cytosol | 2.3.1.15 | - | -
1-tetradecanoyl-sn-glycerol 3-phosphate O-acyltransferase (n-C14:0) | 1-tetradecanoyl-sn-glycerol 3-phosphate + H+ + Myristoyl-ACP <=> 1,2-ditetradecanoyl-sn-glycerol 3-phosphate + ACP | cytosol | 2.3.1.51 | - | -
acetate:[acyl-carrier-protein] ligase (AMP-forming) | ATP + Acetate + ACP <=> PPi + AMP + H+ + Acetyl-ACP | cytosol | 6.2.1.35 | - | -
diacylglycerol kinase (n-C14:0) | 1,2-Diacyl-sn-glycerol ditetradecanoyl + ATP <=> 1,2-ditetradecanoyl-sn-glycerol 3-phosphate + ADP | cytosol | 2.7.1.107 | - | -
CDP-diacylglycerol synthetase (n-C14:0) | CTP + 1,2-ditetradecanoyl-sn-glycerol 3-phosphate <=> PPi + H+ + CDP-1,2-ditetradecanoylglycerol | cytosol | 2.7.7.41 | - | -
Phosphatidylglycerol synthase (n-C14:0) | CDP-1,2-ditetradecanoylglycerol + Glycerol-3-phosphate <=> Phosphatidylglycerophosphate ditetradecanoyl + CMP | cytosol | 2.7.8.5 | - | -
Lipid composition | 0.005 Diglucosyl-1,2 dimyristoylglycerol + 0.005 Monoglucosyl-1,2 dimyristoylglycerol + 0.005 Phosphatidylglycerophosphate ditetradecanoyl + 0.005 Phosphatidylglycerophosphate dihexadecanoyl + 0.005 Phosphatidylglycerol dioctadecanoyl + 0.005 Diglucosyl-1,2 dipalmitoylglycerol + 0.005 Monoglucosyl-1,2 dipalmitoylglycerol => Lipid | cytosol | - | - | -
Phosphatidylglycerol synthase (n-C16:0) | CDP-1,2-dihexadecanoylglycerol + Glycerol-3-phosphate <=> Phosphatidylglycerophosphate dihexadecanoyl + CMP | cytosol | 2.7.8.5 | - | -
Lysophospholipase L2 (2-acylglycerophosphotidate, n-C16:0) | 2-hexadecanoyl-sn-glycerol 3-phosphate + H2O <=> 2 H+ + Glycerol-3-phosphate + Palmitate | cytosol | 3.1.1.5 | - | -
Phospholipase A1 (phosphatidate, n-C16:0) (periplasm) | H2O + 1,2-dihexadecanoyl-sn-glycerol 3-phosphate <=> H+ + Palmitate + 2-hexadecanoyl-sn-glycerol 3-phosphate | cytosol | 3.1.1.32 | - | -
2-Propyn-1-al:NAD+ oxidoreductase | 2-Propyn-1-al + H2O + NAD <=> Propynoate + NADH + 2 H+ | cytosol | 1.2.1.3 | lcd:clem_06080 or bxe:Bxe_A0172 | -
Plastoquinol:oxidized-plastocyanin oxidoreductase | Plastoquinol-9 + 2 Oxidized plastocyanin <=> Plastoquinone A + 2 Reduced plastocyanin + 2 H+ | cytosol | 1.10.9.1 | syw:SYNW1841 | -
Plastoquinol:oxidized-plastocyanin oxidoreductase | Plastoquinol-1 + 2 Oxidized plastocyanin <=> Plastoquinone-1 + 2 H+ + 2 Reduced plastocyanin | cytosol | 1.10.9.1 | syw:SYNW1841 | -
Acylphosphatase | H2O + 1,3-Bisphospho-D-glycerate => 3-Phosphoglycerate + Phosphate + H+ | cytosol | 3.6.1.7 | lcd:clem_06110 | -
tRNA containing 5-carboxymethylaminomethyl-2-thiouridine:oxygenoxidoreductase | tRNA containing cnm5s2U + H2O + O2 <=> tRNA containing 5-aminomethyl-2-thiouridine + H2O2 + Glyoxalate | cytosol | 1.5.3.- | lcd:clem_06520 | -
S-adenosyl-L-methionine:tRNA 5-methylaminomethyl-2-thiouridinemethyltransferase | tRNA containing 5-aminomethyl-2-thiouridine + S-Adenosyl-L-methionine <=> tRNA containing 5-methylaminomethyl-2-thiouridylate + S-Adenosyl-homocysteine + H+ | cytosol | 2.1.1.61 | lcd:clem_06520 | -
precorrin-6Y C5,15-methyltransferase (decarboxylating) | Cobalt-precorrin 6B + 2 S-Adenosyl-L-methionine <=> Cobalt-precorrin 8 + CO2 + 2 S-Adenosyl-homocysteine + H+ | cytosol | 2.1.1.132 | mbn:Mboo_1230 | -
Se-Adenosylselenohomocysteine hydrolase | Se-Adenosylselenohomocysteine + H2O <=> Selenohomocysteine + Adenosine | cytosol | 3.3.1.1 | lcd:clem_11645 | -
Aconitate Hydratase, Glyoxysome | Citrate <=> Isocitrate | cytosol | 4.2.1.3 | lcd:clem_07585 | -
Fructokinase | ATP + D-Fructose <=> ADP + H+ + D-fructose-6-phosphate | cytosol | 2.7.1.1, 2.7.1.4 | bme:BMEI1779 | -
Glucose 6-Phosphate Dehydrogenase (G6P-A) | 6-O-phosphonato-alpha-D-glucopyranose + NADP <=> NADPH + H+ + 6-phospho-D-glucono-1-5-lactone | cytosol | 1.1.1.49 | lcd:clem_07325 | -
2-Methyl-3-oxopropanoate:NAD+ oxidoreductase (CoA-propanoylating) | 3-Oxo-2-methylpropanoate + NAD + CoA <=> NADH + CO2 + Propionyl-CoA | cytosol | 1.2.1.27 | lcd:clem_13755 | -
4-amino-4-deoxy-alpha-L-arabinopyranosyl ditrans,octacis-undecaprenyl phosphate:KDO2-lipid A 4-amino-4-deoxy-alpha-L-arabinopyranosyltransferase | kdo2-lipid a + Undecaprenyl phosphate alpha-L-Ara4N <=> alpha-Kdo-(2->4)-alpha-Kdo-(2->6)-[4-P-L-Ara4N]-lipid A + (2Z,6Z,10Z,14Z,18Z,22Z,26Z,30Z,34E,38E)-3,7,11,15,19,23,27,31,35,39,43-undecamethyltetratetraconta-2,6,10,14,18,22,26,30,34,38,42-undecaen-1-yl phosphate | cytosol | 2.4.2.43 | glo:Glov_3271 or alm:AO498_13515 | -
UDP-glucose:ditrans,octacis-undecaprenyl-phosphate glucose phosphotransferase | (2Z,6Z,10Z,14Z,18Z,22Z,26Z,30Z,34E,38E)-3,7,11,15,19,23,27,31,35,39,43-undecamethyltetratetraconta-2,6,10,14,18,22,26,30,34,38,42-undecaen-1-yl phosphate + UDP-glucose <=> alpha-D-Glucopyranosyl-diphospho-ditrans,octacis-undecaprenol + UMP | cytosol | 2.7.8.31 | pbor:BSF38_00473 | -
Undecaprenyl Phosphate-Alpha-L-Ara4N Transferase | Lipid IV(A) + Undecaprenyl phosphate alpha-L-Ara4N <=> Lipid IIA + (2Z,6Z,10Z,14Z,18Z,22Z,26Z,30Z,34E,38E)-3,7,11,15,19,23,27,31,35,39,43-undecamethyltetratetraconta-2,6,10,14,18,22,26,30,34,38,42-undecaen-1-yl phosphate | cytosol | 2.4.2.43 | glo:Glov_3271 or alm:AO498_13515 | -
Undecaprenyl Phosphate-Alpha-L-Ara4N Transferase | kdo2-lipid iva + Undecaprenyl phosphate alpha-L-Ara4N <=> 4'-alpha-L-Ara4N-alpha-KDO-(2->4)-alpha-KDO-(2->6)-lipid IVA + (2Z,6Z,10Z,14Z,18Z,22Z,26Z,30Z,34E,38E)-3,7,11,15,19,23,27,31,35,39,43-undecamethyltetratetraconta-2,6,10,14,18,22,26,30,34,38,42-undecaen-1-yl phosphate | cytosol | 2.4.2.43 | glo:Glov_3271 or alm:AO498_13515 | -
ethanol:quinone oxidoreductase | Ethanol + Q <=> Acetaldehyde + QH2 | cytosol | 1.1.5.5 | buz:AYM40_24795 | -
Nicotinate Nucleotide Pyrophosphate Phosphoribosyltransferase Carboxylating | H+ + 5 PRPP + 3 Quinolinate => 6 PPi + 13 CO + 3 Nicotinate ribonucleotide | cytosol | - | lcd:clem_09140 | -
rxn02260 | ADP + Phosphate + 3-Hydroxypropanoyl-CoA => Hydracrylic acid + ATP + CoA | cytosol | 3.1.2.4, 6.2.1.- | csy:CENSYa_0167 | -
O3-Acetyl-L-serine acetate-lyase (adding hydrogen sulfide) | H2S2O3 + O-Acetyl-L-serine + trdrd <=> Acetate + H+ + Sulfite + L-Cysteine + trdox | cytosol | 2.5.1.47, 2.5.1.49 | lcd:clem_00670 | -
N-acetylornithine deacetylase | H2O + 2-Acetamido-5-oxopentanoate <=> Acetate + L-Glutamate5-semialdehyde | cytosol | - | - | -
L-Phenylalanine,Tetrahydrobiopterin:Oxygen Oxidoreductase(4-Hydroxylating) | O2 + L-Phenylalanine + Tetrahydrobiopterin => L-Tyrosine + 4a-Hydroxytetrahydrobiopterin | cytosol | 1.14.16.1 | lcd:clem_10755 | -
4a-hydroxytetrahydrobiopterin hydro-lyase | 4a-Hydroxytetrahydrobiopterin <=> Dihydrobiopterin + H2O | cytosol | 4.2.1.96 | lcd:clem_10080 | -
Protein N6 Octanoyl Lysine Sulfur Sulfurtransferase | S-Adenosyl-L-methionine + 2 S + Protein N6-(octanoyl)lysine <=> 5'-Deoxyadenosine + Protein N6-(lipoyl)lysine + L-Methionine + H+ | cytosol | - | lcd:clem_09545 | -
Atp:L-Selenomethione S-Adenosyltransferase | H2O + ATP + Selenomethionine <=> Se-Adenosylselenomethionine + Phosphate + PPi + H+ | cytosol | 2.5.1.6 | lcd:clem_11650 | -
diacylglycerol kinase (n-C16:0) | 1,2-Diacyl-sn-glycerol dihexadecanoyl + ATP <=> 1,2-dihexadecanoyl-sn-glycerol 3-phosphate + ADP | cytosol | 2.7.1.107 | - | -
CDP-diacylglycerol synthetase (n-C16:0) | CTP + 1,2-dihexadecanoyl-sn-glycerol 3-phosphate <=> PPi + H+ + CDP-1,2-dihexadecanoylglycerol | cytosol | 2.7.7.41 | - | -
mevalonate kinase (utp) | UTP + Mevalonic acid <=> 5-phosphomevalonate + UDP + H+ | cytosol | - | - | -
RXN-10033 | NH3 + H+ + 5-Dehydroquinate => 4 H2O + ABEE | cytosol | - | - | -
Cofactor Pool | 0.005 Mn2+ + 0.005 BIOT + 0.005 PAN + 0.005 Pyridoxol + 0.005 Folate + 0.005 Nicotinamide + 0.005 ABEE + 0.005 Riboflavin + 0.005 Thiamin + 0.005 Co2+ + 0.005 Mg + 0.005 Na+ + 0.005 Ca2+ + 0.005 Fe2+ + 0.005 K+ + 0.005 Cl- + 0.005 Acetyl-CoA + 0.0005 CoA + 0.0005 FAD + 0.005 NAD + 0.005 NADH + 0.005 NADP + 0.005 NADPH + 0.005 ATP + 0.005 ADP + 0.5 Phosphate + 0.005 PPi + 0.005 GTP + 0.005 GDP => Cofactor Pool | cytosol | - | - | -
Palmitoyl-CoA desaturase (n-C16:0CoA -> n-C16:1CoA) | NADPH + O2 + 2 H+ + Palmitoyl-CoA <=> Hexadecenoyl-CoA + 2 H2O + NADP | cytosol | - | - | -
Fatty acid oxidation (double bond on even num. carbon), peroxisomal | 7 H2O + 7 NAD + NADPH + 7 O2 + 7 CoA + Hexadecenoyl-CoA <=> 7 NADH + NADP + 8 Acetyl-CoA + 7 H2O2 + 7 H+ | cytosol | - | - | -
Acetyl-Coa Carboxylase (Biotin-Dependent) | Acetyl-CoA + Carboxybiotin-carboxyl-carrier protein <=> Malonyl-CoA + Holo-[carboxylase] | cytosol | 6.4.1.2 | lcd:clem_09225 or lcd:clem_06025 | -
B-Ketoacyl Synthetase (Octadecanoate) | 16 NADPH + Acetyl-CoA + 23 H+ + 8 Malonyl-CoA => 7 H2O + 16 NADP + 9 CoA + 8 CO2 + ocdca | cytosol | - | - | -
B-Ketoacyl Synthetase (Palmitate, N-C16:0) | 14 NADPH + Acetyl-CoA + 20 H+ + 7 Malonyl-CoA => 6 H2O + 14 NADP + 8 CoA + 7 CO2 + Palmitate | cytosol | - | - | -
biotin carboxylase | H2CO3 + Holo-[carboxylase] + ATP <=> ADP + Carboxybiotin-carboxyl-carrier protein + Phosphate + H+ | cytosol | 6.3.4.14 | lcd:clem_12145 | -
palmitoyl-UDP-glucosyltransferase (monoglucosyl) | UDP-glucose + 1,2-Diacyl-sn-glycerol dihexadecanoyl <=> UDP + Monoglucosyl-1,2 dipalmitoylglycerol | cytosol | - | - | -
palmitoyl-UDP-glucosyltransferase (diglucosyl) | Monoglucosyl-1,2 dipalmitoylglycerol + UDP-glucose <=> Diglucosyl-1,2 dipalmitoylglycerol + UDP | cytosol | - | - | -
Sodium Pump | 2 K+ [extracellular] + H2O [extracellular] + ATP [cytosol] + 3 Na+ [extracellular] <=> 2 K+ [cytosol] + ADP [cytosol] + Phosphate [cytosol] + H+ [cytosol] + 3 Na+ [cytosol] | several | 3.6.3.9, 7.2.2.l | - | -
Peptidoglycan synthesis | Undecaprenyl-diphospho-N-acetylmuramoyl-(N-acetylglucosamine)-L-alanyl-gamma-D-glutamyl-L-lysyl-D-alanyl-D-alanine + Undecaprenyl-diphospho-N-acetylmuramoyl--N-acetylglucosamine-L-ala-D-glu-meso-2-6-diaminopimeloyl-D-ala-D-ala + 4 ATP + H2O => generic peptidoglycan (mass) + Bactoprenyl diphosphate + 0.5 D-Alanine + 4 ADP + 4 Phosphate | cytosol | - | - | -
Gram positive cell wall biosynthesis | 0.05 Teichoic acid + 1.5 generic peptidoglycan (mass) => Cell Wall polymer | cytosol | - | - | -
RNA transcription | 0.5 CTP + 0.5 UTP + 2 ATP + 0.5 GTP + H2O => RNA transcription + 2 ADP + 2 Phosphate + PPi | cytosol | - | - | -
Teichoic acid biosynthesis | CDPglycerol + N-Acetyl-beta-D-mannosaminyl-1,4-N-acetyl-D- glucosaminyldiphosphoundecaprenol => CMP + Teichoic acid | cytosol | - | - | -
myristoyl-UDP-glucosyltransferase (monoglucosyl) | UDP-glucose + 1,2-Diacyl-sn-glycerol ditetradecanoyl <=> UDP + Monoglucosyl-1,2 dimyristoylglycerol | cytosol | - | - | -
myristoyl-UDP-glucosyltransferase (diglucosyl) | UDP-glucose + Monoglucosyl-1,2 dimyristoylglycerol <=> UDP + Diglucosyl-1,2 dimyristoylglycerol | cytosol | - | - | -
rxn40643_c | 4 O2 + 2 L-Arginine + 4 H+ + 3 Reduced-flavodoxins <=> 4 H2O + 2 Citrulline + 2 NO + 3 Oxidized-flavodoxins | cytosol | 1.14.14.47 | - | -
Nitrite:Nitrite Oxidoreductase | 3 Nitrite <=> Nitrate + H2O + H+ + 2 NO | cytosol | 1.7.6.1 | - | -
nitric oxide, NADPH2:oxygen oxidoreductase | NADPH + 2 O2 + 2 NO => NADP + H+ + 2 Nitrate | cytosol | 1.14.12.17 | - | -
DNA replication | dATP + 0.5 dCTP + TTP + 0.5 dGTP + 4 ATP + H2O => DNA replication + 4 ADP + 4 Phosphate + PPi | cytosol | - | - | -
Hydrogen selenide:NADP+ oxidoreductase | 3 H2O + 3 NADPH + Selenide <=> 3 NADP + 10 H+ + Selenite | cytosol | 1.8.1.2 | - | -

Genes: hti:HTIA_2019, thg:TCELL_1277, lcd:clem_12145, lcd:clem_05930, lcd:clem_05330, dal:Dalk_2742, chel:AL346_24295, brk:CWS35_01960, nde:NIDE0411, nha:Nham_3564, gsk:KN400_3320, mpsy:CEK71_06660, thu:AC731_007750, mbu:Mbur_2108, noc:Noc_0319, tjr:TherJR_1765, sdr:SCD_n01506, hpk:Hprae_0197, glo:Glov_1760, caby:Cabys_1654, mpy:Mpsy_1340, tmo:TMO_2559, gba:J421_2715, mhor:MSHOH_2111, sua:Saut_1873, oac:Oscil6304_3421, lcd:clem_02125, rub:GBA63_11955, lcd:clem_13030, lcd:clem_13580, rhj:HZY79_12550, rsp:RSP_0117, lcd:clem_03105, lcd:clem_14360, rhj:HZY79_01585, hhy:Halhy_4875, lcd:clem_14375, bthl:BG87_117, lcd:clem_14370, amd:AMED_0106, lcd:clem_01785, lcd:clem_12895, mzh:Mzhil_1631, lcd:clem_02600, dni:HX89_04425, thet:F1847_00260, pei:H9L10_09515, fbe:FF125_08875, ssr:SALIVB_1124, lcd:clem_04480, lcd:clem_01030, lcd:clem_00105, rox:BV494_19810, ceu:A7L45_16770, tcb:TCARB_0883, hch:HCH_03058, acii:C4901_12010, ppo:PPM_4503, dat:HRM2_16600, lcd:clem_02215, esj:SJ05684_b55300, lcd:clem_07865, sgg:SGGBAA2069_c13010, cauf:CSW63_02940, lcd:clem_10080, bba:Bd1820, lcd:clem_02370, tbd:Tbd_2360, rpb:RPB_1148, rle:RL3344, reh:H16_B1699, fph:Fphi_1863, lcd:clem_06285, lcd:clem_11750, lcd:clem_07035, lcd:clem_05685, lcd:clem_07040, esj:SJ05684_c34060, lcd:clem_13595, lcd:clem_04650, lcd:clem_04655, rbe:RBE_0578, lcd:clem_05695, lcd:clem_13305, lcd:clem_11320, lcd:clem_10105, psf:PSE_3210, lcd:clem_02475, pbor:BSF38_00473, lcd:clem_01355, kbs:EPA93_01035, lcd:clem_04985, lcd:clem_09225, lcd:clem_06025, tsa:AciPR4_1526, vei:Veis_0353, lagg:B0E33_10030, lcd:clem_06080, bxe:Bxe_A0172, syw:SYNW1841, lcd:clem_06110, ara:Arad_3395, sta:STHERM_c19760, lcd:clem_02070, lcd:clem_06520, mbn:Mboo_1230, lcd:clem_11645, lcd:clem_07585, bme:BMEI1779, lcd:clem_07325, lcd:clem_13755, glo:Glov_3271, alm:AO498_13515, buz:AYM40_24795, lcd:clem_09140, ster:AOA14_03465, csy:CENSYa_0167, lcd:clem_00670, setc:CFSAN001921_24510, lcd:clem_10755, lcd:clem_09545, lcd:clem_11650